One subsystem of PlantCoreMetabolism v1.3.0 (cropsinsilico/tissue-specific-FBA-models), a genome-scale metabolic model of an organism or community that the file does not name: 4 reactions and 17 genes.

1. RXN-7978:NIL, EC 1.14.13.90
   2 Reduced_ferredoxins + CPD1F-130 + 2 H+ + OXYGEN-MOLECULE => H2O + CPD1F-131 + 2 Oxidized_ferredoxins  (plastid)
   Genes: Glyma.13G155200 or Glyma.17G075800 or Glyma.11G055700 or Glyma.14G153300 or Glyma.17G174500 or Glyma.09G000600 or Glyma.04G180600 or Glyma.20G058100 or Glyma.02G289400 or Glyma.14G025600 or Glyma.09G098900 or Glyma.01G186200 or Glyma.15G205900

2. RXN-7979:NIL, EC 1.14.13.90
   2 Reduced_ferredoxins + 2 H+ + CPD1F-131 + OXYGEN-MOLECULE => CPD1F-133 + H2O + 2 Oxidized_ferredoxins  (plastid)
   Genes: Glyma.01G186200 or Glyma.17G075800 or Glyma.13G155200 or Glyma.09G000600 or Glyma.14G025600 or Glyma.02G289400 or Glyma.15G205900 or Glyma.20G058100 or Glyma.11G055700 or Glyma.04G180600 or Glyma.17G174500 or Glyma.14G153300 or Glyma.09G098900

3. RXN-7984:NIL, EC 1.10.99.3
   CPD1F-133 + L-Ascorbate => H2O + CPD1F-131 + L-DEHYDRO-ASCORBATE  (plastid)
   Genes: Glyma.19G251000 or Glyma.08G142900 or Glyma.05G184900 or Glyma.03G253500

4. RXN-7985:NIL, EC 1.10.99.3
   L-Ascorbate + CPD1F-131 => CPD1F-130 + H2O + L-DEHYDRO-ASCORBATE  (plastid)
   Genes: Glyma.08G142900 or Glyma.05G184900 or Glyma.19G251000 or Glyma.03G253500

Genes: Glyma.13G155200, Glyma.17G075800, Glyma.11G055700, Glyma.14G153300, Glyma.17G174500, Glyma.09G000600, Glyma.04G180600, Glyma.20G058100, Glyma.02G289400, Glyma.14G025600, Glyma.09G098900, Glyma.01G186200, Glyma.15G205900, Glyma.19G251000, Glyma.08G142900, Glyma.05G184900, Glyma.03G253500

Subsystem: antheraxanthinandviolaxanthinbiosynthesis